Organism: Pseudoflavonifractor capillosus ATCC 29799
Category: Metabolite Pathway / Metabolic
Propagated by homology from SMP0000903

Summary
The degradation of galactose, also known as Leloir pathway, requires 3 main enzymes once Beta-D-galactose has been converted to galactose through an Aldose-1-epimerase. These are: galactokinase , galactose-1-phosphate uridylyltransferase and UDP-glucose 4-epimerase. Beta-D-galactose can be uptaken from the environment through a galactose proton symporter. It can also be produced by lactose degradation involving a lactose permease to uptake lactose from the environment and a beta-galactosidase to turn lactose into Beta-D-galactose. Galactose is degraded through the following process: Beta-D-galactose is introduced into the cytoplasm through a galactose proton symporter, or it can be synthesized from an alpha lactose that is introduced into the cytoplasm through a lactose permease. Alpha lactose interacts with water through a beta-galactosidase resulting in a beta-D-glucose and beta-D-galactose. Beta-D-galactose is isomerized into D-galactose. D-Galactose undergoes phosphorylation through a galactokinase, hence producing galactose 1 phosphate. On the other side of the pathway, a gluose-1-phosphate (product of the interaction of alpha-D-glucose 6-phosphate with a phosphoglucomutase resulting in a alpha-D-glucose-1-phosphate, an isomer of Glucose 1-phosphate, or an isomer of Beta-D-glucose 1-phosphate) interacts with UTP and a hydrogen ion in order to produce a uridine diphosphate glucose. This is followed by the interaction of galactose-1-phosphate with an established amount of uridine diphosphate glucose through a galactose-1-phosphate uridylyltransferase, which in turn output a glucose-1-phosphate and a uridine diphosphate galactose. The glucose -1-phosphate is transformed into a uridine diphosphate glucose through UTP--glucose-1-phosphate uridylyltransferase. The product, uridine diphosphate glucose, can undergo a reversible reaction in which it can be turned into uridine diphosphategalactose through an UDP-glucose 4-epimerase, and so the cycle can keep going as long as more lactose or galactose is imported into the cell.

Pathway: Galactose Degradation/Leloir Pathway (SMP0453827)